One subsystem of bin1 (pavan-kumar-s/community_modelling), a genome-scale metabolic model of an organism or community that the file does not name: 67 reactions and 12 genes.

- CoA + 3-Oxoadipyl-CoA -> Acetyl-CoA + Succinyl-CoA in the cytosol. Succinyl-CoA:acetyl-CoA C-acyltransferase (EC 2.3.1.16), encoded by NODE_1_27610_28917 or NODE_1_1419717_1420889 or NODE_1_826870_828063 or NODE_1_1290688_1289486 or NODE_2_265083_263920 or NODE_32_81597_80437 or NODE_43_6507_7667.
- Acetyl-CoA + Propionyl-CoA <-> CoA + 2-Methylacetoacetyl-CoA in the cytosol. acetyl-CoA:propanoyl-CoA 2-C-acetyltransferase (EC 2.3.1.16), encoded by NODE_1_27610_28917 or NODE_1_1419717_1420889 or NODE_1_826870_828063 or NODE_1_1290688_1289486 or NODE_2_265083_263920 or NODE_32_81597_80437 or NODE_43_6507_7667.
- Acetyl-CoA + Butyryl-CoA <-> CoA + 3-Oxohexanoyl-CoA in the cytosol. butanoyl-CoA:acetyl-CoA C-butanoyltransferase (EC 2.3.1.16, 2.3.1.9), encoded by NODE_1_27610_28917 or NODE_1_1419717_1420889 or NODE_1_826870_828063 or NODE_1_1290688_1289486 or NODE_2_265083_263920 or NODE_32_81597_80437 or NODE_43_6507_7667.
- NAD + (S)-Hydroxyhexanoyl-CoA <-> H+ + NADH + 3-Oxohexanoyl-CoA in the cytosol. (S)-Hydroxyhexanoyl-CoA:NAD+ oxidoreductase (EC 1.1.1.35), encoded by (NODE_1_28920_31061 or NODE_32_83796_81610 or NODE_43_4308_6494) and NODE_1_825034_826449.
- Acetyl-CoA + Octanoyl-CoA <-> CoA + 3-Oxodecanoyl-CoA in the cytosol. Octanoyl-CoA:acetyl-CoA C-acyltransferase (EC 2.3.1.16), encoded by NODE_1_27610_28917 or NODE_1_1419717_1420889 or NODE_1_826870_828063 or NODE_1_1290688_1289486 or NODE_2_265083_263920 or NODE_32_81597_80437 or NODE_43_6507_7667.
- NAD + (S)-Hydroxydecanoyl-CoA <-> H+ + NADH + 3-Oxodecanoyl-CoA in the cytosol. (S)-Hydroxydecanoyl-CoA:NAD+ oxidoreductase (EC 1.1.1.35), encoded by (NODE_1_28920_31061 or NODE_32_83796_81610 or NODE_43_4308_6494) and NODE_1_825034_826449.
- Acetyl-CoA + Myristoyl-CoA <-> CoA + 3-Oxopalmitoyl-CoA in the cytosol. myristoyl-CoA:acetylCoA C-myristoyltransferase (EC 2.3.1.16), encoded by NODE_1_27610_28917 or NODE_1_1419717_1420889 or NODE_1_826870_828063 or NODE_1_1290688_1289486 or NODE_2_265083_263920 or NODE_32_81597_80437 or NODE_43_6507_7667.
- NAD + (S)-3-Hydroxyhexadecanoyl-CoA <-> H+ + NADH + 3-Oxopalmitoyl-CoA in the cytosol. (S)-3-Hydroxyhexadecanoyl-CoA:NAD+ oxidoreductase (EC 1.1.1.35), encoded by (NODE_1_28920_31061 or NODE_32_83796_81610 or NODE_43_4308_6494) and NODE_1_825034_826449.
- Acetyl-CoA + Decanoyl-CoA <-> CoA + 3-Oxododecanoyl-CoA in the cytosol. Decanoyl-CoA:acetyl-CoA C-acyltransferase (EC 2.3.1.16), encoded by NODE_1_27610_28917 or NODE_1_1419717_1420889 or NODE_1_826870_828063 or NODE_1_1290688_1289486 or NODE_2_265083_263920 or NODE_32_81597_80437 or NODE_43_6507_7667.
- NAD + (S)-3-Hydroxydodecanoyl-CoA <-> H+ + NADH + 3-Oxododecanoyl-CoA in the cytosol. (S)-3-Hydroxydodecanoyl-CoA:NAD+ oxidoreductase (EC 1.1.1.35), encoded by (NODE_1_28920_31061 or NODE_32_83796_81610 or NODE_43_4308_6494) and NODE_1_825034_826449.
- Acetyl-CoA + Hexanoyl-CoA <-> CoA + 3-Oxooctanoyl-CoA in the cytosol. Hexanoyl-CoA:acetyl-CoA C-acyltransferase (EC 2.3.1.16), encoded by NODE_1_27610_28917 or NODE_1_1419717_1420889 or NODE_1_826870_828063 or NODE_1_1290688_1289486 or NODE_2_265083_263920 or NODE_32_81597_80437 or NODE_43_6507_7667.
- NAD + (S)-Hydroxyoctanoyl-CoA <-> H+ + NADH + 3-Oxooctanoyl-CoA in the cytosol. (S)-Hydroxyoctanoyl-CoA:NAD+ oxidoreductase (EC 1.1.1.35), encoded by (NODE_1_28920_31061 or NODE_32_83796_81610 or NODE_43_4308_6494) and NODE_1_825034_826449.
- CoA + Benzoyl acetyl-CoA <-> H+ + Acetyl-CoA + Benzoyl-CoA in the cytosol. rxn03796 (EC 2.3.1.16), encoded by NODE_1_27610_28917 or NODE_1_1419717_1420889 or NODE_1_826870_828063 or NODE_1_1290688_1289486 or NODE_2_265083_263920 or NODE_32_81597_80437 or NODE_43_6507_7667.
- Acetyl-CoA + Acyl-CoA <-> CoA + 3-Oxoacyl-CoA in the cytosol. Acyl-CoA:acetyl-CoA C-acyltransferase (EC 2.3.1.16), encoded by NODE_1_27610_28917 or NODE_1_1419717_1420889 or NODE_1_826870_828063 or NODE_1_1290688_1289486 or NODE_2_265083_263920 or NODE_32_81597_80437 or NODE_43_6507_7667.
- NAD + (S)-3-Hydroxyacyl-CoA <-> H+ + NADH + 3-Oxoacyl-CoA in the cytosol. (3S)-3-Hydroxyacyl-CoA:NAD+ oxidoreductase (EC 1.1.1.35), encoded by (NODE_1_28920_31061 or NODE_32_83796_81610 or NODE_43_4308_6494) and NODE_1_825034_826449.
- Acetyl-CoA + Lauroyl-CoA <-> CoA + 3-Oxotetradecanoyl-CoA in the cytosol. Lauroyl-CoA:acetyl-CoA C-acyltransferase (EC 2.3.1.16), encoded by NODE_1_27610_28917 or NODE_1_1419717_1420889 or NODE_1_826870_828063 or NODE_1_1290688_1289486 or NODE_2_265083_263920 or NODE_32_81597_80437 or NODE_43_6507_7667.
- H+ + NADH + 3-Oxotetradecanoyl-CoA -> NAD + (S)-3-Hydroxytetradecanoyl-CoA in the cytosol. (S)-3-Hydroxytetradecanoyl-CoA:NAD+ oxidoreductase (EC 1.1.1.35), encoded by (NODE_1_28920_31061 or NODE_32_83796_81610 or NODE_43_4308_6494) and NODE_1_825034_826449.
- (S)-3-Hydroxytetradecanoyl-CoA <-> H2O + (2E)-Tetradecenoyl-CoA in the cytosol. (S)-3-Hydroxytetradecanoyl-CoA hydro-lyase (EC 4.2.1.17), encoded by (NODE_1_28920_31061 or NODE_32_83796_81610 or NODE_43_4308_6494) and NODE_1_823514_824236.
- Acetyl-CoA + OPC6-CoA <-> CoA + 3-Oxo-OPC8-CoA in the cytosol. rxn07681 (EC 2.3.1.16), encoded by NODE_1_27610_28917 or NODE_1_1419717_1420889 or NODE_1_826870_828063 or NODE_1_1290688_1289486 or NODE_2_265083_263920 or NODE_32_81597_80437 or NODE_43_6507_7667.
- NAD + 3-Hydroxy-OPC8-CoA <-> H+ + NADH + 3-Oxo-OPC8-CoA in the cytosol. rxn07680 (EC 1.1.1.35), encoded by (NODE_1_28920_31061 or NODE_32_83796_81610 or NODE_43_4308_6494) and NODE_1_825034_826449.
- Acetyl-CoA + OPC4-CoA <-> CoA + 3-Oxo-OPC6-CoA in the cytosol. rxn07685 (EC 2.3.1.16), encoded by NODE_1_27610_28917 or NODE_1_1419717_1420889 or NODE_1_826870_828063 or NODE_1_1290688_1289486 or NODE_2_265083_263920 or NODE_32_81597_80437 or NODE_43_6507_7667.
- NAD + 3-Hydroxy-OPC6-CoA <-> H+ + NADH + 3-Oxo-OPC6-CoA in the cytosol. rxn07684 (EC 1.1.1.35), encoded by (NODE_1_28920_31061 or NODE_32_83796_81610 or NODE_43_4308_6494) and NODE_1_825034_826449.
- Acetyl-CoA + (+)-7-Isojasmonic acid CoA <-> CoA + 3-Oxo-OPC4-CoA in the cytosol. rxn07689 (EC 2.3.1.16), encoded by NODE_1_27610_28917 or NODE_1_1419717_1420889 or NODE_1_826870_828063 or NODE_1_1290688_1289486 or NODE_2_265083_263920 or NODE_32_81597_80437 or NODE_43_6507_7667.
- NAD + 3-Hydroxy-OPC4-CoA <-> H+ + NADH + 3-Oxo-OPC4-CoA in the cytosol. rxn07688 (EC 1.1.1.35), encoded by (NODE_1_28920_31061 or NODE_32_83796_81610 or NODE_43_4308_6494) and NODE_1_825034_826449.
- Acetyl-CoA + (4Z,7Z,10Z,13Z,16Z,19Z)-Docosahexaenoyl-CoA <-> CoA + (6Z,9Z,12Z,15Z,18Z,21Z)-3-Oxotetracosahexa-6,9,12,15,18,21-enoyl-CoA in the cytosol. rxn07727 (EC 2.3.1.16), encoded by NODE_1_27610_28917 or NODE_1_1419717_1420889 or NODE_1_826870_828063 or NODE_1_1290688_1289486 or NODE_2_265083_263920 or NODE_32_81597_80437 or NODE_43_6507_7667.
- Acetyl-CoA + (4Z,7Z,10Z,13Z,16Z)-Docosapentaenoyl-CoA <-> CoA + (6Z,9Z,12Z,15Z,18Z)-3-Oxotetracosapenta-6,9,12,15,18-enoyl-CoA in the cytosol. rxn07743 (EC 2.3.1.16), encoded by NODE_1_27610_28917 or NODE_1_1419717_1420889 or NODE_1_826870_828063 or NODE_1_1290688_1289486 or NODE_2_265083_263920 or NODE_32_81597_80437 or NODE_43_6507_7667.
- CoA + 7-Methyl-3-oxo-6-octenoyl-CoA <-> Acetyl-CoA + 5-Methylhex-4-enoyl-CoA in the cytosol. 7-methyl-3-oxo-6-octenoyl-CoA:acetyl-CoA C-acyltransferase (EC 2.3.1.16), encoded by NODE_1_27610_28917 or NODE_1_1419717_1420889 or NODE_1_826870_828063 or NODE_1_1290688_1289486 or NODE_2_265083_263920 or NODE_32_81597_80437 or NODE_43_6507_7667.
- CoA + 5-Methyl-3-oxo-4-hexenoyl-CoA <-> H+ + Acetyl-CoA + Dimethylacryloyl-CoA in the cytosol. 3-methylcrotonyl-CoA:acetyl-CoA C-acyltransferase (EC 2.3.1.16), encoded by NODE_1_27610_28917 or NODE_1_1419717_1420889 or NODE_1_826870_828063 or NODE_1_1290688_1289486 or NODE_2_265083_263920 or NODE_32_81597_80437 or NODE_43_6507_7667.
- 3-Hydroxyisovaleryl-CoA <-> H2O + H+ + Dimethylacryloyl-CoA in the cytosol. 3-Hydroxyisopentyl-CoA hydro-lyase (EC 4.2.1.17), encoded by (NODE_1_28920_31061 or NODE_32_83796_81610 or NODE_43_4308_6494) and NODE_1_823514_824236.
- NAD + (S)-3-Hydroxybutyryl-CoA <-> H+ + NADH + Acetoacetyl-CoA in the cytosol. (S)-3-Hydroxybutanoyl-CoA:NAD+ oxidoreductase (EC 1.1.1.35), encoded by (NODE_1_28920_31061 or NODE_32_83796_81610 or NODE_43_4308_6494) and NODE_1_825034_826449.
- 3-Hydroxypropanoyl-CoA <-> H2O + Acrylyl-CoA in the cytosol. 3-Hydroxypropionyl-CoA hydro-lyase (EC 4.2.1.17), encoded by (NODE_1_28920_31061 or NODE_32_83796_81610 or NODE_43_4308_6494) and NODE_1_823514_824236.
- (S)-3-Hydroxybutyryl-CoA <-> (R)-3-Hydroxybutanoyl-CoA in the cytosol. (S)-3-Hydroxybutanoyl-CoA 3-epimerase (EC 5.1.2.3), encoded by NODE_1_28920_31061 or NODE_32_83796_81610 or NODE_43_4308_6494.
- (3Z)-Dodecenoyl-CoA <-> H+ + (2E)-Dodecenoyl-CoA in the cytosol. 3-cis-Dodecenoyl-CoA delta3-cis-delta2-trans-isomerase (EC 5.3.3.8), encoded by NODE_1_28920_31061 or NODE_32_83796_81610 or NODE_43_4308_6494.
- (S)-3-Hydroxydodecanoyl-CoA <-> H2O + (2E)-Dodecenoyl-CoA in the cytosol. (S)-3-Hydroxydodecanoyl-CoA hydro-lyase (EC 4.2.1.17), encoded by (NODE_1_28920_31061 or NODE_32_83796_81610 or NODE_43_4308_6494) and NODE_1_823514_824236.
- 2-methyl-3-hydroxy-butyryl-CoA <-> H2O + Tiglyl-CoA in the cytosol. (2S,3S)-3-Hydroxy-2-methylbutanoyl-CoA hydro-liase (EC 4.2.1.17), encoded by (NODE_1_28920_31061 or NODE_32_83796_81610 or NODE_43_4308_6494) and NODE_1_823514_824236.
- H2O + H+ + Tiglyl-CoA <-> 3-Hydroxy-2-methyl-butyryl-CoA in the cytosol. Enoyl-CoA-hydratase-1 (EC 4.2.1.17), encoded by (NODE_1_28920_31061 or NODE_32_83796_81610 or NODE_43_4308_6494) and NODE_1_823514_824236.
- H2O + Methacrylyl-CoA <-> (S)-3-Hydroxyisobutyryl-CoA in the cytosol. (S)-3-Hydroxyisobutyryl-CoA hydro-lyase (EC 4.2.1.17), encoded by (NODE_1_28920_31061 or NODE_32_83796_81610 or NODE_43_4308_6494) and NODE_1_823514_824236.
- (S)-3-Hydroxyhexadecanoyl-CoA <-> H2O + (2E)-Hexadecenoyl-CoA in the cytosol. (S)-3-Hydroxyhexadecanoyl-CoA hydro-lyase (EC 4.2.1.17), encoded by (NODE_1_28920_31061 or NODE_32_83796_81610 or NODE_43_4308_6494) and NODE_1_823514_824236.
- (S)-Hydroxydecanoyl-CoA <-> H2O + (2E)-Decenoyl-CoA in the cytosol. (S)-Hydroxydecanoyl-CoA hydro-lyase (EC 4.2.1.17), encoded by (NODE_1_28920_31061 or NODE_32_83796_81610 or NODE_43_4308_6494) and NODE_1_823514_824236.
- (S)-Hydroxyoctanoyl-CoA <-> H2O + (2E)-Octenoyl-CoA in the cytosol. (S)-Hydroxyoctanoyl-CoA hydro-lyase (EC 4.2.1.17), encoded by (NODE_1_28920_31061 or NODE_32_83796_81610 or NODE_43_4308_6494) and NODE_1_823514_824236.
- (S)-Hydroxyhexanoyl-CoA <-> H2O + (2E)-Hexenoyl-CoA in the cytosol. (S)-Hydroxyhexanoyl-CoA hydro-lyase (EC 4.2.1.17), encoded by (NODE_1_28920_31061 or NODE_32_83796_81610 or NODE_43_4308_6494) and NODE_1_823514_824236.
- cis,cis-3,6-Dodecadienoyl-CoA <-> trans,cis-Lauro-2,6-dienoyl-CoA in the cytosol. cis,cis-3,6-Dodecadienoyl-CoA delta3-cis-delta2-trans-isomerase (EC 5.3.3.8), encoded by NODE_1_28920_31061 or NODE_32_83796_81610 or NODE_43_4308_6494.
- NAD + 3alpha,7alpha,24-Trihydroxy-5beta-cholestanoyl-CoA <-> H+ + NADH + 3alpha,7alpha-Dihydroxy-5beta-24-oxocholestanoyl-CoA in the cytosol. 3alpha,7alpha,24-trihydroxy-5beta-cholestanoyl-CoA:NAD+ oxidoreductase (EC 1.1.1.35), encoded by (NODE_1_28920_31061 or NODE_32_83796_81610 or NODE_43_4308_6494) and NODE_1_825034_826449.
- CoA + 3alpha,7alpha-Dihydroxy-5beta-24-oxocholestanoyl-CoA -> Propionyl-CoA + Chenodeoxyglycocholoyl-CoA in the cytosol. acetyl-CoA C-acyltransferase, putative / 3-ketoacyl-CoA thiolase, putative (EC 2.3.1.16), encoded by NODE_1_27610_28917 or NODE_1_1419717_1420889 or NODE_1_826870_828063 or NODE_1_1290688_1289486 or NODE_2_265083_263920 or NODE_32_81597_80437 or NODE_43_6507_7667.
- NAD + 3alpha,7alpha,12alpha,24-Tetrahydroxy-5beta-cholestanoyl-CoA <-> H+ + NADH + 3alpha,7alpha,12alpha-Trihydroxy-5beta-24-oxocholestanoyl-CoA in the cytosol. 3alpha,7alpha,12alpha,24-tetrahydroxy-5beta-cholestanoyl-CoA:NAD+ oxidoreductase (EC 1.1.1.35), encoded by (NODE_1_28920_31061 or NODE_32_83796_81610 or NODE_43_4308_6494) and NODE_1_825034_826449.
- NAD + (24R,25R)-3alpha,7alpha,12alpha,24-Tetrahydroxy-5beta-cholestan-26- oyl-CoA <-> H+ + NADH + 3alpha,7alpha,12alpha-Trihydroxy-5beta-24-oxocholestanoyl-CoA in the cytosol. 3alpha,7alpha,12alpha,24-tetrahydroxy-5beta-cholestanoyl-CoA:NAD+ oxidoreductase (EC 1.1.1.35), encoded by (NODE_1_28920_31061 or NODE_32_83796_81610 or NODE_43_4308_6494) and NODE_1_825034_826449.
- NAD + (Hydroxymethylphenyl)succinyl-CoA <-> H+ + NADH + Benzoylsuccinyl-CoA in the cytosol. (3S)-3-Hydroxyacyl-CoA:NAD+ oxidoreductase (EC 1.1.1.35), encoded by (NODE_1_28920_31061 or NODE_32_83796_81610 or NODE_43_4308_6494) and NODE_1_825034_826449.
- H2O + cis-2-Methyl-5-isopropylhexa-2,5-dienoyl-CoA <-> 3-Hydroxy-2,6-dimethyl-5-methylene-heptanoyl-CoA in the cytosol. cis-2-Methyl-5-isopropylhexa-2,5-dienoyl-CoA hydro-lyase (EC 4.2.1.17), encoded by (NODE_1_28920_31061 or NODE_32_83796_81610 or NODE_43_4308_6494) and NODE_1_823514_824236.
- H2O + trans-2-Methyl-5-isopropylhexa-2,5-dienoyl-CoA <-> 3-Hydroxy-2,6-dimethyl-5-methylene-heptanoyl-CoA in the cytosol. trans-2-Methyl-5-isopropylhexa-2,5-dienoyl-CoA hydro-lyase (EC 4.2.1.17), encoded by (NODE_1_28920_31061 or NODE_32_83796_81610 or NODE_43_4308_6494) and NODE_1_823514_824236.
- H+ + NADH + 3-Oxoadipyl-CoA -> NAD + (3S)-3-Hydroxyadipyl-CoA in the cytosol. (S)-3-hydroxyacyl-CoA:NAD+ oxidoreductase (EC 1.1.1.35), encoded by (NODE_1_28920_31061 or NODE_32_83796_81610 or NODE_43_4308_6494) and NODE_1_825034_826449.
- H2O + 5-Carboxy-2-pentenoyl-CoA <-> H+ + (3S)-3-Hydroxyadipyl-CoA in the cytosol. (3S)-3-hydroxyacyl-CoA hydro-lyase (EC 4.2.1.17), encoded by (NODE_1_28920_31061 or NODE_32_83796_81610 or NODE_43_4308_6494) and NODE_1_823514_824236.
- (S)-3-Hydroxyacyl-CoA <-> H2O + trans-2-Enoyl-CoA in the cytosol. (3S)-3-Hydroxyacyl-CoA hydro-lyase (EC 4.2.1.17), encoded by (NODE_1_28920_31061 or NODE_32_83796_81610 or NODE_43_4308_6494) and NODE_1_823514_824236.
- (R)-3-Hydroxyacyl-CoA <-> H2O + cis-2,3-Dehydroacyl-CoA in the cytosol. (3R)-3-Hydroxyacyl-CoA hydro-lyase (EC 4.2.1.17), encoded by (NODE_1_28920_31061 or NODE_32_83796_81610 or NODE_43_4308_6494) and NODE_1_823514_824236.
- (S)-3-Hydroxycapryloyl-CoA <-> (R)-3-Hydroxycapryloyl-CoA in the cytosol. (S)-3-Hydroxycapryloyl-CoA 3-epimerase (EC 5.1.2.3), encoded by NODE_1_28920_31061 or NODE_32_83796_81610 or NODE_43_4308_6494.
- 3-Hydroxy-OPC8-CoA <-> H2O + trans-2-Enoyl-OPC8-CoA in the cytosol. rxn07679 (EC 4.2.1.17), encoded by (NODE_1_28920_31061 or NODE_32_83796_81610 or NODE_43_4308_6494) and NODE_1_823514_824236.
- 3-Hydroxy-OPC6-CoA <-> H2O + trans-2-Enoyl-OPC6-CoA in the cytosol. rxn07683 (EC 4.2.1.17), encoded by (NODE_1_28920_31061 or NODE_32_83796_81610 or NODE_43_4308_6494) and NODE_1_823514_824236.
- 3-Hydroxy-OPC4-CoA <-> H2O + trans-2-Enoyl-OPC4-CoA in the cytosol. rxn07687 (EC 4.2.1.17), encoded by (NODE_1_28920_31061 or NODE_32_83796_81610 or NODE_43_4308_6494) and NODE_1_823514_824236.
- H2O + (2E)-5-Methylhexa-2,4-dienoyl-CoA <-> 3-Hydroxy-5-methylhex-4-enoyl-CoA in the cytosol. 3-hydroxy-5-methylhex-4-enoyl-CoA hydro-lyase (EC 4.2.1.17), encoded by (NODE_1_28920_31061 or NODE_32_83796_81610 or NODE_43_4308_6494) and NODE_1_823514_824236.
- NAD + 3-Hydroxy-5-methylhex-4-enoyl-CoA <-> H+ + NADH + 5-Methyl-3-oxo-4-hexenoyl-CoA in the cytosol. 3-hydroxy-5-methylhex-4-enoyl-CoA:NAD+ oxidoreductase (EC 1.1.1.35), encoded by (NODE_1_28920_31061 or NODE_32_83796_81610 or NODE_43_4308_6494) and NODE_1_825034_826449.
- (S)-3-Hydroxyoctadecanoyl-CoA <-> H2O + (2E)-Octadecenoyl-CoA in the cytosol. 3-hydroxyacyl-CoA dehydratase (3-hydroxyoctadecanoyl-CoA) (EC 4.2.1.17), encoded by (NODE_1_28920_31061 or NODE_32_83796_81610 or NODE_43_4308_6494) and NODE_1_823514_824236.
- NAD + (S)-3-Hydroxyoctadecanoyl-CoA -> H+ + NADH + 3-Oxostearoyl-CoA in the cytosol. 3-hydroxyacyl-CoA dehydrogenase (3-oxooctadecanoyl-CoA) (EC 1.1.1.35), encoded by (NODE_1_28920_31061 or NODE_32_83796_81610 or NODE_43_4308_6494) and NODE_1_825034_826449.
- CoA + 3-Oxostearoyl-CoA -> H+ + Acetyl-CoA + Palmitoyl-CoA in the cytosol. 3-ketoacyl-CoA thiolase (EC 2.3.1.16), encoded by NODE_1_27610_28917 or NODE_1_1419717_1420889 or NODE_1_826870_828063 or NODE_1_1290688_1289486 or NODE_2_265083_263920 or NODE_32_81597_80437 or NODE_43_6507_7667.
- Hexadecenoyl-CoA -> H+ + (2E)-Hexadecenoyl-CoA in the cytosol. hexadecenoyl-coa cis-trans isomerization (EC 5.3.3.8), encoded by NODE_1_28920_31061 or NODE_32_83796_81610 or NODE_43_4308_6494.
- Octadecenoyl-CoA -> (2E)-Octadecenoyl-CoA in the cytosol. Octadecenoyl-coa cis-trans isomerization (EC 5.3.3.8), encoded by NODE_1_28920_31061 or NODE_32_83796_81610 or NODE_43_4308_6494.
- Tetradecenoyl-CoA -> H+ + (2E)-Tetradecenoyl-CoA in the cytosol. tetradecenoyl-coa cis-trans isomerization (EC 5.3.3.8), encoded by NODE_1_28920_31061 or NODE_32_83796_81610 or NODE_43_4308_6494.
- H2O + H+ + Methacrylyl-CoA <-> 3-Hydroxyisobutyryl-CoA in the cytosol. Enoyl-CoA hydratase (EC 4.2.1.17), encoded by (NODE_1_28920_31061 or NODE_32_83796_81610 or NODE_43_4308_6494) and NODE_1_823514_824236.
- NAD + (2R)-3-hydroxy-2-methylpropanoate <-> H+ + NADH + (2S)-2-methyl-3-oxopropanoate in the cytosol. 3-Hydroxy-2-methylpropanoate:NAD+ oxidoreductase (EC 1.1.1.35), encoded by (NODE_1_28920_31061 or NODE_32_83796_81610 or NODE_43_4308_6494) and NODE_1_825034_826449.

Genes: NODE_1_27610_28917, NODE_1_1419717_1420889, NODE_1_826870_828063, NODE_1_1290688_1289486, NODE_2_265083_263920, NODE_32_81597_80437, NODE_43_6507_7667, NODE_1_28920_31061, NODE_32_83796_81610, NODE_43_4308_6494, NODE_1_825034_826449, NODE_1_823514_824236

Subsystem: fatty acid beta-oxidation I